# Cardiolipin Biosynthesis CL(18:1(9Z)/18:1(9Z)/20:4(5Z,8Z,11Z,14Z)/22:5(7Z,10Z,13Z,16Z,19Z)) (SMP0029065, PW029942)

Organism: Homo sapiens
Category: Metabolic

## Reactions
1. NADH + Dihydroxyacetone phosphate + Hydrogen Ion => NAD + Glycerol 3-phosphate; catalysed by Glycerol-3-phosphate dehydrogenase [NAD(+)], cytoplasmic (GPD1)
2. Oleoyl-CoA + Glycerol 3-phosphate => Coenzyme A + LPA(18:1(9Z)/0:0); catalysed by Glycerol-3-phosphate acyltransferase 1, mitochondrial (GPAM)
3. LPA(18:1(9Z)/0:0) + Oleoyl-CoA => Coenzyme A + PA(18:1(9Z)/18:1(9Z)); catalysed by 1-acyl-sn-glycerol-3-phosphate acyltransferase epsilon (AGPAT5)
4. Cytidine triphosphate + PA(18:1(9Z)/18:1(9Z)) => CDP-DG(18:1(9Z)/18:1(9Z)) + Pyrophosphate; catalysed by Phosphatidate cytidylyltransferase 2 (CDS2); EC 2.7.7.41
5. CDP-DG(18:1(9Z)/18:1(9Z)) + Glycerol 3-phosphate => Cytidine monophosphate + PGP(18:1(9Z)/18:1(9Z)); catalysed by CDP-diacylglycerol--glycerol-3-phosphate 3-phosphatidyltransferase, mitochondrial (PGS1); EC 2.7.8.5
6. Water + PGP(18:1(9Z)/18:1(9Z)) => PG(18:1(9Z)/18:1(9Z)) + Phosphate; catalysed by Phosphatidylglycerophosphatase and protein-tyrosine phosphatase 1 (PTPMT1)
7. CDP-DG(20:4(5Z,8Z,11Z,14Z)/22:5(7Z,10Z,13Z,16Z,19Z)) + PG(18:1(9Z)/18:1(9Z)) => Cytidine monophosphate + CL(18:1(9Z)/18:1(9Z)/20:4(5Z,8Z,11Z,14Z)/22:5(7Z,10Z,13Z,16Z,19Z)); catalysed by Cardiolipin synthase (CRLS1)

## Linked pathways
Glycolysis via Dihydroxyacetone phosphate

## Proteins
Phosphatidate cytidylyltransferase 2 (CDS2, O95674); Cardiolipin synthase (CRLS1, Q9UJA2); CDP-diacylglycerol--glycerol-3-phosphate 3-phosphatidyltransferase, mitochondrial (PGS1, Q32NB8); Glycerol-3-phosphate acyltransferase 1, mitochondrial (GPAM, Q9HCL2); Glycerol-3-phosphate dehydrogenase [NAD(+)], cytoplasmic (GPD1, P21695); Phosphatidylglycerophosphatase and protein-tyrosine phosphatase 1 (PTPMT1, Q8WUK0); 1-acyl-sn-glycerol-3-phosphate acyltransferase epsilon (AGPAT5, Q9NUQ2)

## Metabolites
CDP-DG(18:1(9Z)/18:1(9Z)); CDP-DG(20:4(5Z,8Z,11Z,14Z)/22:5(7Z,10Z,13Z,16Z,19Z)); CL(18:1(9Z)/18:1(9Z)/20:4(5Z,8Z,11Z,14Z)/22:5(7Z,10Z,13Z,16Z,19Z)); Coenzyme A; Cytidine monophosphate; Cytidine triphosphate; Dihydroxyacetone phosphate; Glycerol 3-phosphate; Hydrogen Ion; LPA(18:1(9Z)/0:0); NAD; NADH; Oleoyl-CoA; PA(18:1(9Z)/18:1(9Z)); PG(18:1(9Z)/18:1(9Z)); PGP(18:1(9Z)/18:1(9Z)); Phosphate; Pyrophosphate; Water

## Summary
Cardiolipin (CL) is an important component of the inner mitochondrial membrane where it constitutes about 20% of the total lipid composition. It is essential for the optimal function of numerous enzymes that are involved in mitochondrial energy metabolism. (Wikipedia) Cardiolipin biosynthesis occurs mainly in the mitochondria, but there also exists an alternative synthesis route for CDP-diacylglycerol that takes place in the endoplasmic reticulum. This second route may supplement this pathway. All membrane-localized enzymes are coloured dark green in the image. First, dihydroxyacetone phosphate (or glycerone phosphate) from glycolysis is used by the cytosolic enzyme glycerol-3-phosphate dehydrogenase [NAD(+)] to synthesize sn-glycerol 3-phosphate. Second, the mitochondrial outer membrane enzyme glycerol-3-phosphate acyltransferase esterifies an acyl-group to the sn-1 position of sn-glycerol 3-phosphate to form 1-acyl-sn-glycerol 3-phosphate (lysophosphatidic acid or LPA). Third, the enzyme 1-acyl-sn-glycerol-3-phosphate acyltransferase converts LPA into phosphatidic acid (PA or 1,2-diacyl-sn-glycerol 3-phosphate) by esterifying an acyl-group to the sn-2 position of the glycerol backbone. PA is then transferred to the inner mitochondrial membrane to continue cardiolipin synthesis. Fourth, magnesium-dependent phosphatidate cytidylyltransferase catalyzes the conversion of PA into CDP-diacylglycerol. Fifth, CDP-diacylglycerol--glycerol-3-phosphate 3-phosphatidyltransferase synthesizes phosphatidylglycerophosphate (PGP). Sixth, phosphatidylglycerophosphatase and protein-tyrosine phosphatase dephosphorylates PGP to form phosphatidylglycerol (PG). Last, cardiolipin synthase catalyzes the synthesis of cardiolipin by transferring a phosphatidyl group from a second CDP-diacylglycerol to PG. It requires a divalent metal cation cofactor.

## References
PMID 16678169, PMID 21173190, PMID 22409430, PMID 18238778, PMID 16460752, PMID 24549054, PMID 7772607, PMID 14702039, PMID 17974005